Pyrimidine metabolism in Cyanothece sp. (strain PCC 8802)
Subsystem of Path2Models BMID000000141964, a genome-scale metabolic model of Cyanothece sp. (strain PCC 8802). It holds 66 reactions and 74 genes.
The model assigns no subsystems; reactions are grouped by the KEGG pathway of their KEGG reaction, so a group may be only a fragment of its pathway. Arrows are two-way because the pipeline did not curate directions.

1. ATP:UMP phosphotransferase, EC 2.7.4.14, 2.7.4.22, 2.7.4.25, 2.7.4.4
   UDP + ADP <=> ATP + UMP(2-)  (intracellular)
   Genes: Cyan8802_3547 or Cyan8802_1109 or MetaCyc_GJC3_356_MONOMER or MetaCyc_GJC3_357_MONOMER or MetaCyc_GJC3_1117_MONOMER or MetaCyc_GJC3_3585_MONOMER
   KEGG R00158

2. UMP:diphosphate phospho-alpha-D-ribosyltransferase, EC 2.4.2.9
   uracil + 5-phosphoribosyl diphosphate <=> diphosphate(3-) + UMP(2-)  (intracellular)
   Genes: Cyan8802_0842 or Cyan8802_0913 or MetaCyc_GJC3_918_MONOMER or MetaCyc_GJC3_847_MONOMER
   KEGG R00966

3. Orotidine-5'-phosphate:diphosphate phospho-alpha-D-ribosyl-transferase, EC 2.4.2.10
   orotate + 5-phosphoribosyl diphosphate <=> diphosphate(3-) + orotidine 5'-phosphate(3-)  (intracellular)
   Genes: Cyan8802_2347 or Cyan8802_2541 or MetaCyc_GJC3_2364_MONOMER or MetaCyc_GJC3_2563_MONOMER
   KEGG R01870

4. orotidine-5'-phosphate carboxy-lyase (UMP-forming), EC 4.1.1.23
   H(+) + orotidine 5'-phosphate(3-) <=> CO(2) + UMP(2-)  (intracellular)
   Genes: Cyan8802_2347 or Cyan8802_3960 or MetaCyc_GJC3_4007_MONOMER
   KEGG R00965

5. ATP:uridine 5'-phosphotransferase, EC 2.7.1.48
   H(+) + ADP + UMP(2-) <=> uridine + ATP  (intracellular)
   Genes: Cyan8802_0478
   KEGG R00964

6. UTP:uridine 5'-phosphotransferase, EC 2.7.1.48
   2 H(+) + UDP + UMP(2-) <=> UTP (3-) + uridine  (intracellular)
   Genes: Cyan8802_0478
   KEGG R00967

7. GTP:uridine 5'-phosphotransferase, EC 2.7.1.48
   H(+) + uridine + GTP <=> H(+) + GDP(2-) + UMP(2-)  (intracellular)
   Genes: Cyan8802_0478
   KEGG R00968

8. GTP:cytidine 5'-phosphotransferase, EC 2.7.1.-, 2.7.1.48
   H(+) + cytidine + GTP <=> H(+) + GDP(2-) + CMP  (intracellular)
   Genes: Cyan8802_0478
   KEGG R00517

9. ITP:uridine 5'-phosphotransferase, EC 2.7.1.48
   2 H(+) + UMP(2-) + IDP <=> uridine + ITP(3-)  (intracellular)
   Genes: Cyan8802_0478
   KEGG R00970

10. ITP:cytidine 5'-phosphotransferase, EC 2.7.1.48
   2 H(+) + CMP + IDP <=> cytidine + ITP(3-)  (intracellular)
   Genes: Cyan8802_0478
   KEGG R00962

11. ATP:cytidine 5'-phosphotransferase, EC 2.7.1.-, 2.7.1.48, 2.7.1.76
   H(+) + CMP + ADP <=> ATP + cytidine  (intracellular)
   Genes: Cyan8802_0478
   KEGG R00513

12. UTP:cytidine 5'-phosphotransferase, EC 2.7.1.48
   2 H(+) + UDP + CMP <=> UTP (3-) + cytidine  (intracellular)
   Genes: Cyan8802_0478
   KEGG R00516

13. dATP:cytidine 5'-phosphotransferase, EC 2.7.1.48
   H(+) + CMP + dADP <=> dATP + cytidine  (intracellular)
   Genes: Cyan8802_0478
   KEGG R01548

14. dGTP:cytidine 5'-phosphotransferase, EC 2.7.1.48
   2 H(+) + CMP + dGDP <=> cytidine + dGTP(3-)  (intracellular)
   Genes: Cyan8802_0478
   KEGG R02091

15. dTTP:cytidine 5'-phosphotransferase, EC 2.7.1.48
   2 H(+) + dTDP + CMP <=> cytidine + dTTP(3-)  (intracellular)
   Genes: Cyan8802_0478
   KEGG R02096

16. dCTP:cytidine 5'-phosphotransferase, EC 2.7.1.48
   2 H(+) + CMP + dCDP <=> cytidine + dCTP(3-)  (intracellular)
   Genes: Cyan8802_0478
   KEGG R02371

17. dUTP:cytidine 5'-phosphotransferase, EC 2.7.1.48
   2 H(+) + CMP + dUDP <=> cytidine + dUTP(3-)  (intracellular)
   Genes: Cyan8802_0478
   KEGG R02372

18. Cytidine-5'-monophosphate phosphohydrolase, EC 3.1.3.1, 3.1.3.2, 3.1.3.5
   H2O + CMP <=> cytidine + phosphate  (intracellular)
   Genes: Cyan8802_2176 or Cyan8802_2475
   KEGG R00511

19. Cytidine aminohydrolase, EC 3.5.4.5
   H(+) + H2O + cytidine <=> NH4(+) + uridine  (intracellular)
   KEGG R01878

20. CTP aminohydrolase, EC 3.5.4.13
   H(+) + H2O + CTP(3-) <=> UTP (3-) + NH4(+)  (intracellular)
   Genes: Cyan8802_1273
   KEGG R00568

21. UTP:ammonia ligase (ADP-forming), EC 6.3.4.2
   2 H(+) + CTP(3-) + ADP + phosphate <=> UTP (3-) + NH4(+) + ATP  (intracellular)
   Genes: Cyan8802_0563
   KEGG R00571

22. Cytosine aminohydrolase, EC 3.5.4.1
   H(+) + H2O + cytosine <=> NH4(+) + uracil  (intracellular)
   Genes: Cyan8802_0498 or Cyan8802_1979 or MetaCyc_GJC3_1992_MONOMER
   KEGG R00974

23. dCTP aminohydrolase, EC 3.5.4.13, 3.5.4.14
   H(+) + H2O + dCTP(3-) <=> NH4(+) + dUTP(3-)  (intracellular)
   Genes: Cyan8802_1273 or MetaCyc_GJC3_1282_MONOMER
   KEGG R02325

24. dUTP:uridine 5'-phosphotransferase, EC 2.7.1.48
   2 H(+) + dUDP + UMP(2-) <=> uridine + dUTP(3-)  (intracellular)
   Genes: Cyan8802_0478
   KEGG R02332

25. dUTP nucleotidohydrolase, EC 3.6.1.19, 3.6.1.23
   H2O + dUTP(3-) <=> H(+) + diphosphate(3-) + dUMP  (intracellular)
   Genes: Cyan8802_1274 or Cyan8802_0194 or Cyan8802_1396 or MetaCyc_GJC3_1283_MONOMER
   KEGG R02100

26. dCMP aminohydrolase, EC 3.5.4.12, 3.5.4.14
   H(+) + H2O + dCMP(2-) <=> NH4(+) + dUMP  (intracellular)
   Genes: Cyan8802_1272 or MetaCyc_GJC3_501_MONOMER or MetaCyc_GJC3_1281_MONOMER or MetaCyc_GJC3_3432_MONOMER
   KEGG R01663

27. ATP:dUMP phosphotransferase, EC 2.7.4.14, 2.7.4.22, 2.7.4.25, 2.7.4.4, 2.7.4.9, 2.7.4.-
   dUDP + ADP <=> dUMP + ATP  (intracellular)
   Genes: Cyan8802_1281
   KEGG R02098

28. 5,10-Methylenetetrahydrofolate:dUMP C-methyltransferase, EC 2.1.1.45
   (6R)-5,10-methylenetetrahydrofolate + dUMP <=> dTMP + dihydrofolate(2-)  (intracellular)
   Genes: Cyan8802_1276 or MetaCyc_GJC3_1285_MONOMER
   KEGG R02101

29. ATP:dTMP phosphotransferase, EC 2.7.4.12, 2.7.4.9
   dTDP + ADP <=> dTMP + ATP  (intracellular)
   Genes: Cyan8802_1281 or MetaCyc_GJC3_1290_MONOMER
   KEGG R02094

30. Thymidylate 5'-phosphohydrolase, EC 3.1.3.35, 3.1.3.5
   H2O + dTMP <=> thymidine + phosphate  (intracellular)
   Genes: Cyan8802_2176 or Cyan8802_2475
   KEGG R01569

31. ATP:thymidine 5'-phosphotransferase, EC 2.7.1.21
   H(+) + dTMP + ADP <=> ATP + thymidine  (intracellular)
   KEGG R01567

32. thymidine:phosphate deoxy-alpha-D-ribosyltransferase, EC 2.4.2.2, 2.4.2.4
   thymidine + phosphate <=> thymine + 2-deoxy-alpha-D-ribose 1-phosphate(2-)  (intracellular)
   KEGG R01570

33. 5-Methylcytosine aminohydrolase, EC 3.5.4.1
   H(+) + H2O + 5-methylcytosine <=> NH4(+) + thymine  (intracellular)
   Genes: Cyan8802_0498 or Cyan8802_1979
   KEGG R01411

34. UTP:RNA uridylyltransferase, EC 2.7.7.48, 2.7.7.52, 2.7.7.6
   diphosphate(3-) + A 3'-phosphopolynucleotide <=> UTP (3-) + A 3'-phosphopolynucleotide  (intracellular)
   Genes: Cyan8802_0225 or Cyan8802_0632 or Cyan8802_1777 or Cyan8802_1778 or Cyan8802_2079 or Cyan8802_4127
   KEGG R00443

35. polyribonucleotide:phosphate uridylyltransferase, EC 2.7.7.8
   UDP + A 3'-phosphopolynucleotide <=> A 3'-phosphopolynucleotide + phosphate  (intracellular)
   Genes: Cyan8802_0256
   KEGG R00438

36. CTP:RNA cytidylyltransferase (DNA-directed), EC 2.7.7.48, 2.7.7.6
   A 3'-phosphopolynucleotide + CTP(3-) <=> diphosphate(3-) + A 3'-phosphopolynucleotide  (intracellular)
   Genes: Cyan8802_0225 or Cyan8802_0632 or Cyan8802_1777 or Cyan8802_1778 or Cyan8802_2079 or Cyan8802_4127
   KEGG R00442

37. polyribonucleotide:phosphate cytidylyltransferase, EC 2.7.7.8
   CDP + A 3'-phosphopolynucleotide <=> A 3'-phosphopolynucleotide + phosphate  (intracellular)
   Genes: Cyan8802_0256
   KEGG R00440

38. Deoxycytidine triphosphate:DNA deoxynucleotidyltransferase (DNA-directed), EC 2.7.7.7
   diphosphate(3-) + DNA <=> dCTP(3-) + DNA  (intracellular)
   Genes: Cyan8802_1045 or Cyan8802_1573 or Cyan8802_2118 or Cyan8802_3011 or Cyan8802_3682 or Cyan8802_3770 or Cyan8802_4220
   KEGG R00377

39. dCTP:uridine 5'-phosphotransferase, EC 2.7.1.48
   2 H(+) + dCDP + UMP(2-) <=> uridine + dCTP(3-)  (intracellular)
   Genes: Cyan8802_0478
   KEGG R02327

40. ATP:dCDP phosphotransferase, EC 2.7.4.6
   H(+) + ATP + dCDP <=> dCTP(3-) + ADP  (intracellular)
   Genes: Cyan8802_2250 or MetaCyc_GJC3_2266_MONOMER
   KEGG R02326

41. dATP:uridine 5'-phosphotransferase, EC 2.7.1.48
   H(+) + dADP + UMP(2-) <=> dATP + uridine  (intracellular)
   Genes: Cyan8802_0478
   KEGG R01549

42. dGTP:uridine 5'-phosphotransferase, EC 2.7.1.48
   2 H(+) + dGDP + UMP(2-) <=> uridine + dGTP(3-)  (intracellular)
   Genes: Cyan8802_0478
   KEGG R01880

43. dTTP:uridine 5'-phosphotransferase, EC 2.7.1.48
   2 H(+) + dTDP + UMP(2-) <=> uridine + dTTP(3-)  (intracellular)
   Genes: Cyan8802_0478
   KEGG R02097

44. deoxythymidine triphosphate:DNA deoxynucleotidyltransferase (DNA-directed), EC 2.7.7.7
   diphosphate(3-) + DNA <=> dTTP(3-) + DNA  (intracellular)
   Genes: Cyan8802_1045 or Cyan8802_1573 or Cyan8802_2118 or Cyan8802_3011 or Cyan8802_3682 or Cyan8802_3770 or Cyan8802_4220
   KEGG R00378

45. ATP:dTDP phosphotransferase, EC 2.7.4.6
   H(+) + dTDP + ATP <=> dTTP(3-) + ADP  (intracellular)
   Genes: Cyan8802_2250 or MetaCyc_GJC3_2266_MONOMER
   KEGG R02093

46. Uridine 5'-monophosphate phosphohydrolase, EC 3.1.3.1, 3.1.3.2, 3.1.3.25, 3.1.3.31, 3.1.3.5, 3.1.4.16
   H2O + UMP(2-) <=> uridine + phosphate  (intracellular)
   Genes: Cyan8802_2176 or Cyan8802_2475
   KEGG R00963

47. Uridine:phosphate alpha-D-ribosyltransferase, EC 2.4.2.2, 2.4.2.3
   uridine + phosphate <=> uracil + alpha-D-ribose 1-phosphate(2-)  (intracellular)
   KEGG R01876

48. Uridine triphosphate pyrophosphohydrolase, EC 3.1.3.31, 3.1.4.1, 3.6.1.19, 3.6.1.23, 3.6.1.8, 3.6.1.9
   H(+) + diphosphate(3-) + UMP(2-) <=> UTP (3-) + H2O  (intracellular)
   Genes: Cyan8802_0194 or Cyan8802_1396
   KEGG R00662

49. ATP:UDP phosphotransferase, EC 2.7.4.6
   H(+) + UDP + ATP <=> UTP (3-) + ADP  (intracellular)
   Genes: Cyan8802_2250 or MetaCyc_GJC3_2266_MONOMER
   KEGG R00156

50. UTP:L-glutamine amido-ligase (ADP-forming), EC 6.3.4.2
   2 H(+) + CTP(3-) + ADP + L-glutamate + phosphate <=> UTP (3-) + H2O + ATP + L-glutamine zwitterion  (intracellular)
   Genes: Cyan8802_0563 or MetaCyc_GJC3_566_MONOMER
   KEGG R00573

51. hydrogen-carbonate:L-glutamine amido-ligase (ADP-forming, carbamate-phosphorylating), EC 6.3.5.5
   H2O + 2 ATP + L-glutamine zwitterion + bicarbonate <=> 2 H(+) + carbamoyl phosphate(2-) + 2 ADP + L-glutamate + phosphate  (intracellular)
   Genes: Cyan8802_0390 or Cyan8802_0645 or MetaCyc_GJC3_392_MONOMER or MetaCyc_GJC3_648_MONOMER
   KEGG R00575

52. carbamoyl-phosphate:L-aspartate carbamoyltransferase, EC 2.1.3.2
   H(+) + N-carbamoyl-L-aspartate(2-) + phosphate <=> carbamoyl phosphate(2-) + L-aspartate(1-)  (intracellular)
   Genes: Cyan8802_2958 or MetaCyc_GJC3_2983_MONOMER
   KEGG R01397

53. ATP:dUDP phosphotransferase, EC 2.7.4.6
   H(+) + ATP + dUDP <=> dUTP(3-) + ADP  (intracellular)
   Genes: Cyan8802_2250
   KEGG R02331

54. (S)-dihydroorotate:fumarate oxidoreductase, EC 1.3.98.1
   orotate + succinate(2-) <=> (S)-dihydroorotate + fumarate(2-)  (intracellular)
   Genes: Cyan8802_0185 or Cyan8802_1896 or MetaCyc_GJC3_185_MONOMER or MetaCyc_GJC3_1908_MONOMER
   KEGG R01867

55. (S)-dihydroorotate amidohydrolase, EC 3.5.2.3
   H2O + (S)-dihydroorotate <=> H(+) + N-carbamoyl-L-aspartate(2-)  (intracellular)
   Genes: Cyan8802_2264 or Cyan8802_4483 or MetaCyc_GJC3_2280_MONOMER or MetaCyc_GJC3_4533_MONOMER
   KEGG R01993

56. (S)-dihydroorotate:quinone oxidoreductase, EC 1.3.5.2
   orotate + a quinol <=> a quinone + (S)-dihydroorotate  (intracellular)
   Genes: Cyan8802_0185 or Cyan8802_1896
   KEGG R01868

57. (S)-dihydroorotate:NAD+ oxidoreductase, EC 1.3.1.14, 1.3.3.2, 1.3.99.11
   H(+) + NADH(2-) + orotate <=> (S)-dihydroorotate + NAD(+)  (intracellular)
   Genes: Cyan8802_0185 or Cyan8802_1896 or MetaCyc_GJC3_185_MONOMER
   KEGG R01869

58. 2'-Deoxyuridine 5'-diphosphate:oxidized-thioredoxin 2'-oxidoreductase, EC 1.17.4.1
   thioredoxin + UDP <=> thioredoxin disulfide + H2O + dUDP  (intracellular)
   Genes: Cyan8802_4359 or Cyan8802_4366 or MetaCyc_GJC3_4409_MONOMER or MetaCyc_GJC3_4416_MONOMER
   KEGG R02018

59. NADPH:oxidized-thioredoxin oxidoreductase, EC 1.6.4.5, 1.8.1.9
   H(+) + thioredoxin disulfide + NADPH <=> thioredoxin + NADP(+)  (intracellular)
   Genes: Cyan8802_2394 or MetaCyc_GJC3_2411_MONOMER
   KEGG R02016

60. 2'-Deoxycytidine diphosphate:oxidized-thioredoxin 2'-oxidoreductase, EC 1.17.4.1
   thioredoxin + CDP <=> thioredoxin disulfide + H2O + dCDP  (intracellular)
   Genes: Cyan8802_4359 or Cyan8802_4366
   KEGG R02024

61. ATP:dCMP phosphotransferase, EC 2.7.4.14, 2.7.4.25, 2.7.4.-
   dCDP + ADP <=> dCMP(2-) + ATP  (intracellular)
   Genes: Cyan8802_1109 or MetaCyc_GJC3_1117_MONOMER
   KEGG R01665

62. 2'-Deoxycytidine 5'-monophosphate phosphohydrolase, EC 3.1.3.-, 3.1.3.5
   H2O + dCMP(2-) <=> 2'-deoxycytidine + phosphate  (intracellular)
   Genes: Cyan8802_2176 or Cyan8802_2475
   KEGG R01664

63. dCDP nucleotidohydrolase, EC 3.6.1.12, 3.6.1.15, 3.6.1.19, 3.6.1.6, 3.6.1.9
   H2O + dCDP <=> H(+) + dCMP(2-) + phosphate  (intracellular)
   Genes: Cyan8802_1109
   KEGG R01667

64. ATP:CDP phosphotransferase, EC 2.7.4.3, 2.7.4.6
   H(+) + CDP + ATP <=> CTP(3-) + ADP  (intracellular)
   Genes: Cyan8802_2250 or MetaCyc_GJC3_2266_MONOMER
   KEGG R00570

65. CTP phosphohydrolase, EC 3.1.3.2, 3.1.3.8, 3.1.4.16, 3.1.4.37, 3.6.1.15, 3.6.1.28, 3.6.1.3, 3.6.1.5, 3.6.1.6, 3.6.1.9, 3.6.3.44, 3.6.4.1, 3.6.4.12, 3.6.4.13, 3.6.4.2, 3.6.4.8, 3.6.4.9
   H2O + CTP(3-) <=> H(+) + CDP + phosphate  (intracellular)
   KEGG R00569

66. ATP:CMP phosphotransferase, EC 2.7.4.14, 2.7.4.25, 2.7.4.3
   CDP + ADP <=> ATP + CMP  (intracellular)
   Genes: Cyan8802_1109 or MetaCyc_GJC3_1117_MONOMER
   KEGG R00512

Genes: Cyan8802_4359, Cyan8802_4366, MetaCyc_GJC3_4409_MONOMER, MetaCyc_GJC3_4416_MONOMER, Cyan8802_3547, Cyan8802_1109, MetaCyc_GJC3_356_MONOMER, MetaCyc_GJC3_357_MONOMER, MetaCyc_GJC3_1117_MONOMER, MetaCyc_GJC3_3585_MONOMER, Cyan8802_0390, Cyan8802_0645, MetaCyc_GJC3_392_MONOMER, MetaCyc_GJC3_648_MONOMER, Cyan8802_2958, MetaCyc_GJC3_2983_MONOMER, Cyan8802_2264, Cyan8802_4483, MetaCyc_GJC3_2280_MONOMER, MetaCyc_GJC3_4533_MONOMER, Cyan8802_0185, Cyan8802_1896, MetaCyc_GJC3_185_MONOMER, MetaCyc_GJC3_1908_MONOMER, Cyan8802_2347, Cyan8802_2541, MetaCyc_GJC3_2364_MONOMER, MetaCyc_GJC3_2563_MONOMER, Cyan8802_0256, Cyan8802_0225, Cyan8802_0632, Cyan8802_1777, Cyan8802_1778, Cyan8802_2079, Cyan8802_4127, Cyan8802_2250, MetaCyc_GJC3_2266_MONOMER, Cyan8802_1273, Cyan8802_0563, MetaCyc_GJC3_566_MONOMER, Cyan8802_0842, Cyan8802_0913, MetaCyc_GJC3_918_MONOMER, MetaCyc_GJC3_847_MONOMER, Cyan8802_0478, Cyan8802_2176, Cyan8802_2475, Cyan8802_0498, Cyan8802_1979, MetaCyc_GJC3_1992_MONOMER, Cyan8802_2394, MetaCyc_GJC3_2411_MONOMER, MetaCyc_GJC3_1282_MONOMER, Cyan8802_1045, Cyan8802_1573, Cyan8802_2118, Cyan8802_3011, Cyan8802_3682, Cyan8802_3770, Cyan8802_4220, Cyan8802_1272, MetaCyc_GJC3_501_MONOMER, MetaCyc_GJC3_1281_MONOMER, MetaCyc_GJC3_3432_MONOMER, Cyan8802_1274, Cyan8802_0194, Cyan8802_1396, MetaCyc_GJC3_1283_MONOMER, Cyan8802_1281, Cyan8802_1276, MetaCyc_GJC3_1285_MONOMER, MetaCyc_GJC3_1290_MONOMER, Cyan8802_3960, MetaCyc_GJC3_4007_MONOMER